A KEGG organism pathway
Organism: Achromobacter sp. E1 (Prokaryotes > Bacteria > Betaproteobacteria > Achromobacter)
Genes are placed on KEGG's reference pathway by orthology. The organism may not use every step.
Only part of this genome's gene assignments is listed here.

Reactions:
Geranylgeranyl diphosphate => Prephytoene diphosphate. 2 Geranylgeranyl diphosphate <=> Diphosphate + Prephytoene diphosphate (R02065, EC 2.5.1.32). Catalysed by 15-cis-phytoene synthase: hpnD (V6V88_16765).
Prephytoene diphosphate => 15-cis-Phytoene. Prephytoene diphosphate <=> Diphosphate + 15-cis-Phytoene (R04218, EC 2.5.1.32). Catalysed by 15-cis-phytoene synthase: hpnD.
Prephytoene diphosphate => 15-cis-Phytoene. Prephytoene diphosphate <=> all-trans-Phytoene + Diphosphate (R07270, EC 2.5.1.32). Catalysed by 15-cis-phytoene synthase: hpnD.

The pathway described above: Carotenoid biosynthesis - Achromobacter sp. E1
KEGG pathway achm00906
Class: Metabolism > Metabolism of terpenoids and polyketides
